AGORA2 Proteus mirabilis PR03: Others
Organism: Proteus mirabilis PR03
4 reactions and 5 genes.
Reactions are grouped by the subsystem they have in other AGORA2 strains.

reaction | equation | compartment | EC | gene rule | PMID
Choline-TMA lyase | Choline -> Acetaldehyde + trimethylamine | cytoplasm | 4.3.99.4 | - | -
Carnityl-CoA dehydratse | L-Carnitinyl-CoA <-> crotonobetainyl-CoA + Water | cytoplasm | 4.2.1.149 | WP_012368456.1 or G420_RS0107660 | -
triphosphoribosyl-dephospho-CoA synthase | ATP + Dephospho-CoA + proton <-> Adenine + 2-(5-triphosphoribosyl)-3-dephospho-CoA | cytoplasm | - | G420_RS0109550 or WP_004248287.1 | -
Peptide-methionine thioredoxin-disulfide S-oxidoreductase | Water + Peptide-L-methionine + Oxidized thioredoxin <-> Peptide-L-methionine (R)-S-oxide + Reduced thioredoxin | cytoplasm | - | G420_RS0115535 | -

Genes: WP_012368456.1, G420_RS0107660, G420_RS0109550, WP_004248287.1, G420_RS0115535